# DNA replication - Bifidobacterium longum subsp. longum F8
KEGG pathway blg03030
Organism: Bifidobacterium longum subsp. longum F8 (Prokaryotes > Bacteria > Actinomycetota > Bifidobacterium)
Derived from the reference map by orthology, which does not show that the pathway is active here.
Class: Genetic Information Processing > Replication and repair

A complex network of interacting proteins and enzymes is required for DNA replication. Generally, DNA replication follows a multistep enzymatic pathway. At the DNA replication fork, a DNA helicase (DnaB or MCM complex) precedes the DNA synthetic machinery and unwinds the duplex parental DNA in cooperation with the SSB or RPA. On the leading strand, replication occurs continuously in a 5 to 3 direction, whereas on the lagging strand, DNA replication occurs discontinuously by synthesis and joining of short Okazaki fragments. In prokaryotes, the leading strand replication apparatus consists of a DNA polymerase (pol III core), a sliding clamp (beta), and a clamp loader (gamma delta complex). The DNA primase (DnaG) is needed to form RNA primers. Normally, during replication of the lagging-strand DNA template, an RNA primer is removed either by an RNase H or by the 5 to 3 exonuclease activity of DNA pol I, and the DNA ligase joins the Okazaki fragments. In eukaryotes, three DNA polymerases (alpha, delta, and epsilon) have been identified. DNA primase forms a permanent complex with DNA polymerase alpha. PCNA and RFC function as a clamp and a clamp loader. FEN 1 and RNase H1 remove the RNA from the Okazaki fragments and DNA ligase I joins the DNA.

Genes:
- BIL_00140: DNA polymerase III, alpha subunit [K02337; EC 2.7.7.7]
- BIL_00270: DNA polymerase III, alpha subunit [K02337; EC 2.7.7.7]
- BIL_18050: DNA polymerase III, subunits gamma and tau [K02343; EC 2.7.7.7]
- BIL_17900: DNA polymerase III, delta prime subunit [K02341; EC 2.7.7.7]
- BIL_08270: DNA polymerase III, delta subunit [K02340; EC 2.7.7.7]
- BIL_19530: DNA polymerase III, beta subunit [K02338; EC 2.7.7.7]
- BIL_17490: primary replicative DNA helicase [K02314; EC 5.6.2.3]
- BIL_13780: DNA primase, catalytic core [K02316; EC 2.7.7.101]
- BIL_17330: single-strand binding protein [K03111]
- BIL_03920: Ribonuclease HI [K03469; EC 3.1.26.4]
- BIL_15320: RNase HII [K03470; EC 3.1.26.4]
- BIL_12140: DNA polymerase I [K02335; EC 2.7.7.7]
- BIL_01100: DNA ligase, NAD-dependent [K01972; EC 6.5.1.2]
